# Fructose and mannose metabolism - Helicobacter pylori F30
KEGG pathway hpf00051
Organism: Helicobacter pylori F30 (Prokaryotes > Bacteria > Campylobacterota > Helicobacter)
The steps and any description are KEGG's general ones. This genome's genes are matched to them by orthology.
Class: Metabolism > Carbohydrate metabolism

GDP-L-Fuc biosynthesis, GDP-Man => GDP-L-Fuc (module M01016, complete in this genome):
(1) GDP-mannose => GDP-4-dehydro-6-deoxy-D-mannose. GDP-mannose <=> GDP-4-dehydro-6-deoxy-D-mannose + H2O (R00888, EC 4.2.1.47). Catalysed by GDPmannose 4,6-dehydratase: gmd (HPF30_1255).
(2) GDP-4-dehydro-6-deoxy-D-mannose => GDP-L-fucose. GDP-L-fucose + NADP+ <=> GDP-4-dehydro-6-deoxy-D-mannose + NADPH + H+ (R05692, EC 1.1.1.271). Catalysed by GDP-L-fucose synthase: nolK (HPF30_1254).

GDP-Man biosynthesis, Man => GDP-Man (module M01015, partly present):
(1) D-Mannose => D-Mannose 6-phosphate. Reaction R01326. No gene is listed for this step.
(2) D-Mannose 6-phosphate <=> D-Mannose 1-phosphate (R01818, EC 5.4.2.8). Catalysed by phosphomannomutase / phosphoglucomutase: algC (HPF30_0122).
(3) D-Mannose 1-phosphate => GDP-mannose. GTP + D-Mannose 1-phosphate <=> Diphosphate + GDP-mannose (R00885, EC 2.7.7.13). Catalysed by mannose-1-phosphate guanylyltransferase: algA (HPF30_1256).

Further reactions:
* D-Fructose 1,6-bisphosphate => D-Fructose 6-phosphate. D-Fructose 1,6-bisphosphate + H2O <=> D-Fructose 6-phosphate + Orthophosphate (R00762, EC 3.1.3.11). Catalysed by fructose-1,6-bisphosphatase I: fbp (HPF30_1422).
* D-Fructose 1,6-bisphosphate <=> D-Glyceraldehyde 3-phosphate. D-Fructose 1,6-bisphosphate <=> Glycerone phosphate + D-Glyceraldehyde 3-phosphate (R01068, EC 4.1.2.13). Catalysed by fructose-bisphosphate aldolase, class II: fba (HPF30_1120).
* D-Glyceraldehyde 3-phosphate <=> Glycerone phosphate (R01015, EC 5.3.1.1). Catalysed by triosephosphate isomerase (TIM): tpiA (HPF30_1100).
* D-Fructose 1-phosphate <=> Glycerone phosphate + D-Glyceraldehyde (R02568, EC 4.1.2.13). Catalysed by fructose-bisphosphate aldolase, class II: fba.
* L-Fuculose 1-phosphate => (S)-Lactaldehyde + Glycerone phosphate. L-Fuculose 1-phosphate <=> Glycerone phosphate + (S)-Lactaldehyde (R02262, EC 4.1.2.17). Catalysed by L-fuculose-phosphate aldolase: HPF30_1191.
* D-Allose 6-phosphate <=> D-Allulose 6-phosphate (R09030, EC 5.3.1.6). Catalysed by ribose 5-phosphate isomerase B: rpiB (HPF30_0753).

Modules complete in this genome:
* GDP-L-Fuc biosynthesis, GDP-Man => GDP-L-Fuc (M01016)
